One subsystem of 1196177.3 (emmamglass/PATHGENN), a genome-scale metabolic model of Listeria monocytogenes serotype 1/2a str. 95-0093: 8 reactions and 7 genes.
The model file names no subsystems; reactions are grouped by the subsystem or pathway that their identifiers have in BiGG, VMH, KEGG or MetaCyc, so a group may be only a fragment of its pathway.
The model names genes by KEGG entries, such as cct:CC1_08810. These are probably homologs, not this organism's own genes.

- (5-L-Glutamyl)-L-amino acid <-> L-Amino acid + 5-Oxoproline in the cytosol. (5-L-Glutamyl)-L-amino-acid 5-glutamyltransferase (cyclizing) (EC 2.3.2.4), encoded by cct:CC1_08810.
- NADP + Isocitrate -> NADPH + CO2 + 2-Oxoglutarate in the cytosol. Isocitrate Dehydrogenase (Nadp+) (EC 1.1.1.42), encoded by lmo:lmo1566.
- R-S-Cysteinylglycine + H2O <-> R-S-Alanine + Glycine in the cytosol. Cytosol Aminopeptidase (EC 3.4.11.1, 3.4.11.2, 3.4.11.23), encoded by btho:Btheta7330_01445.
- Cys-Gly + H2O <-> Glycine + L-Cysteine in the cytosol. L-cysteinylglycine dipeptidase (EC 3.4.11.1, 3.4.11.2, 3.4.11.23), encoded by btho:Btheta7330_01445.
- L-Cysteine + ATP + L-Glutamate -> gamma-Glutamylcysteine + ADP + Phosphate + H+ in the cytosol. Gamma-Glutamylcysteine Synthetase (EC 6.3.2.2), encoded by lmo:lmo2770.
- gamma-Glutamylcysteine -> 5-Oxoproline + L-Cysteine in the cytosol. (5-L-Glutamyl)-L-amino-acid 5-glutamyltransferase (cyclizing) (EC 2.3.2.4), encoded by cct:CC1_08810.
- Oxidized glutathione + NADPH + H+ <-> NADP + 2 GSH in the cytosol. Glutathione Reductase (Nadph) (EC 1.6.4.2, 1.8.1.7), encoded by lmn:LM5578_1574 or lmn:LM5578_0987.
- H2O2 + 2 GSH -> 2 H2O + Oxidized glutathione in the cytosol. GLUTATHIONE PEROXIDASE 6 (EC 1.11.1.9), encoded by lmn:LM5578_1065.

Subsystem: Glutathione metabolism